lane122s000516_shovill (franciscozorrilla/soil_auxo): Threonine and Lysine Metabolism
Organism: an organism or community that the file does not name
11 reactions and 10 genes.
The model file names no subsystems; reactions are grouped by the subsystem or pathway that their identifiers have in BiGG, VMH, KEGG or MetaCyc, so a group may be only a fragment of its pathway.

1. Aminopropanol dehydrogenase reversible, EC 1.1.1.75, 2.3.1.37
   Aminoacetone + H+ + NADH ⇌ 1-Aminopropan-2-ol + NAD+  (cytosol)

2. Aspartate kinase, EC 2.7.2.4
   L-Aspartate + ATP ⇌ 4-Phospho-L-aspartate + ADP  (cytosol)
   Genes: contig00001_430 or contig00002_394

3. Aspartate-semialdehyde dehydrogenase, EC 1.2.1.11
   L-Aspartate 4-semialdehyde + NADP+ + Phosphate ⇌ 4-Phospho-L-aspartate + H+ + NADPH  (cytosol)
   Genes: contig00001_292

4. Diaminopimelate epimerase, EC 5.1.1.7
   LL-2,6-Diaminoheptanedioate ⇌ Meso-2,6-Diaminoheptanedioate  (cytosol)
   Genes: contig00001_9

5. Diaminopimelate decarboxylase, EC 4.1.1.20
   Meso-2,6-Diaminoheptanedioate + H+ → CO2 + L-Lysine  (cytosol)
   Genes: contig00001_148

6. Lysine decarboxylase, EC 4.1.1.18
   H+ + L-Lysine → 1,5-Diaminopentane + CO2  (cytosol)
   Genes: contig00015_1

7. Homoserine dehydrogenase (NADPH), EC 1.1.1.3
   L-Homoserine + NADP+ ⇌ L-Aspartate 4-semialdehyde + H+ + NADPH  (cytosol)
   Genes: contig00003_269

8. Dihydrodipicolinate synthase
   L-Aspartate 4-semialdehyde + Pyruvate → 2,3-Dihydrodipicolinate + 2 H2O + H+  (cytosol)
   Genes: contig00001_291 or contig00007_52

9. Dihydrodipicolinate reductase (NADPH), EC 1.3.1.26
   2,3-Dihydrodipicolinate + H+ + NADPH → NADP+ + 2,3,4,5-Tetrahydrodipicolinate  (cytosol)
   Genes: contig00001_90

10. Homoserine kinase, EC 2.7.1.39
   ATP + L-Homoserine → ADP + H+ + O-Phospho-L-homoserine  (cytosol)

11. Threonine synthase, EC 4.2.3.1
   H2O + O-Phospho-L-homoserine → Phosphate + L-Threonine  (cytosol)